Phosphatidylcholine Biosynthesis PC(22:2(13Z,16Z)/20:1(11Z)) (SMP0014866, PW015737)

Organism: Homo sapiens
Category: Metabolite Pathway / Metabolic

Description
Phosphatidylcholines (PC) are a class of phospholipids that incorporate a phosphocholine headgroup into a diacylglycerol backbone. They are the most abundant phospholipid in eukaryotic cell membranes and has both structural and signalling roles. In eukaryotes, there exist two phosphatidylcholine biosynthesis pathways: the Kennedy pathway and the methylation pathway. The Kennedy pathway begins with the direct phosphorylation of free choline into phosphocholine followed by conversion into CDP-choline and subsequently phosphatidylcholine. It is the major synthesis route in animals. The methylation pathway involves the 3 successive methylations of phosphatidylethanolamine to form phosphatidylcholine. The first reaction of the Kennedy pathway involves the cytosol-localized enzyme choline/ethanolamine kinase catalyzing the conversion of choline into phosphocholine. Second, choline-phosphate cytidylyltransferase, localized to the endoplasmic reticulum membrane, catalyzes the conversion of phosphocholine to CDP-choline. Last, choline/ethanolaminephosphotransferase catalyzes phosphatidylcholine biosynthesis from CDP-choline. It requires either magnesium or manganese ions as cofactors. A parallel Kennedy pathway forms phosphatidylethanolamine from ethanolamine - the only difference being a different enzyme, ethanolamine-phosphate cytidylyltransferase, catalyzing the second step. Phosphatidylethanolamine is also synthesized from phosphatidylserine in the mitochondrial membrane by phosphatidylserine decarboxylase. Phosphatidylethanolamine funnels into the methylation pathway in which phosphatidylethanolamine N-methyltransferase (PEMT) then catalyzes three sequential N-methylation steps to convert phosphatidylethanolamine to phosphatidylcholine. PEMT uses S-adenosyl-L-methionine as a methyl donor.

Reactions
1. PS(22:2(13Z,16Z)/20:1(11Z)) => Carbon dioxide + PE(22:2(13Z,16Z)/20:1(11Z)); enzyme: Phosphatidylserine decarboxylase proenzyme (PISD)
2. PE(22:2(13Z,16Z)/20:1(11Z)) + S-Adenosylmethionine => S-Adenosylhomocysteine + PE-NMe(22:2(13Z,16Z)/20:1(11Z)); enzyme: Phosphatidylethanolamine N-methyltransferase (PEMT)
3. PE-NMe(22:2(13Z,16Z)/20:1(11Z)) + S-Adenosylmethionine => S-Adenosylhomocysteine + PE-NMe2(22:2(13Z,16Z)/20:1(11Z)); enzyme: Phosphatidylethanolamine N-methyltransferase (PEMT); EC 2.1.1.71
4. PE-NMe2(22:2(13Z,16Z)/20:1(11Z)) + S-Adenosylmethionine => S-Adenosylhomocysteine + PC(22:2(13Z,16Z)/20:1(11Z)); enzyme: Phosphatidylethanolamine N-methyltransferase (PEMT); EC 2.1.1.71
5. Ethanolamine + Adenosine triphosphate => Adenosine diphosphate + Hydrogen Ion + O-Phosphoethanolamine; enzyme: Choline kinase alpha (CHKA); EC 2.7.1.82
6. Cytidine triphosphate + O-Phosphoethanolamine => CDP-Ethanolamine + Pyrophosphate; enzyme: Ethanolamine-phosphate cytidylyltransferase (PCYT2); EC 2.7.7.14
7. CDP-Ethanolamine + DG(22:2(13Z,16Z)/20:1(11Z)/0:0) => Cytidine monophosphate + PE(22:2(13Z,16Z)/20:1(11Z)); enzyme: Choline/ethanolaminephosphotransferase 1 (CEPT1)
8. Choline + Adenosine triphosphate => Adenosine diphosphate + Phosphorylcholine; enzyme: Choline kinase alpha (CHKA)
9. Cytidine triphosphate + Phosphorylcholine => CDP-Choline + Pyrophosphate; enzyme: Choline-phosphate cytidylyltransferase A (PCYT1A); EC 2.7.7.15
10. CDP-Choline + DG(22:2(13Z,16Z)/20:1(11Z)/0:0) => Cytidine monophosphate + Hydrogen Ion + PC(22:2(13Z,16Z)/20:1(11Z)); enzyme: Choline/ethanolaminephosphotransferase 1 (CEPT1)

Proteins
Phosphatidylethanolamine N-methyltransferase (PEMT, Q9UBM1); Phosphatidylserine decarboxylase proenzyme (PISD, Q9UG56); Ethanolamine-phosphate cytidylyltransferase (PCYT2, Q99447); Choline/ethanolaminephosphotransferase 1 (CEPT1, Q9Y6K0); Choline kinase alpha (CHKA, P35790); Choline-phosphate cytidylyltransferase A (PCYT1A, P49585)

Metabolites
Adenosine diphosphate; Adenosine triphosphate; CDP-Choline; CDP-Ethanolamine; Carbon dioxide; Choline; Cytidine monophosphate; Cytidine triphosphate; DG(22:2(13Z,16Z)/20:1(11Z)/0:0); Ethanolamine; Hydrogen Ion; O-Phosphoethanolamine; PC(22:2(13Z,16Z)/20:1(11Z)); PE(22:2(13Z,16Z)/20:1(11Z)); PE-NMe(22:2(13Z,16Z)/20:1(11Z)); PE-NMe2(22:2(13Z,16Z)/20:1(11Z)); PS(22:2(13Z,16Z)/20:1(11Z)); Phosphorylcholine; Pyrophosphate; S-Adenosylhomocysteine; S-Adenosylmethionine

References
PMID 19915674, PMID 22791820, PMID 10893425, PMID 24387990, PMID 24387991, PMID 7918629, PMID 9083101, PMID 14702039